reduced_model_S30 (LewisLabUCSD/iCHO3K): GLYCOLYSIS/GLUCONEOGENESIS
Organism: an organism or community that the file does not name
38 reactions and 83 genes.

1. alcohol dehydrogenase, reversible rxn (ethanol -> acetaldehyde)
   NAD+ + ethanol => H+ + NADH + acetaldehyde  (cytosol)
   Genes: LOC100756617 or Adh7 or LOC100760081 or LOC100767061 or LOC100767633 or Adh5 or LOC100773005 or LOC100766767

2. aldehyde dehydrogenase (acetaldehyde, NAD), EC 1.2.1.3, 1.2.1.5
   h2o + NAD+ + acetaldehyde => 2 H+ + NADH + acetate  (cytosol)
   Genes: LOC100755596 or LOC100757371 or Aldh3b2 or Aldh7a1 or LOC100757658 or Aldh9a1 or LOC100756470 or LOC100761706 or Aldh1a2 or Aldh1a3 or LOC100768367 or LOC100768654 or Aldh16a1

3. acetyl-CoA synthetase, EC 6.2.1.1
   atp c10h12n5o13p3 + acetate + CoA => amp c10h12n5o7p + diphosphate + acetyl-coa  (cytosol)
   Genes: Acss2

4. aldehyde dehydrogenase (acetaldehyde, NADP), EC 1.2.1.-, 1.2.1.4, 1.2.1.5
   h2o + NADP+ + acetaldehyde => 2 H+ + acetate + NADPH  (cytosol)
   Genes: Aldh1a2 or LOC100757371 or Aldh3b2 or LOC100756470 or Aldh16a1

5. aldehyde dehydrogenase (acetylaldehyde, NAD), mitochondrial, EC 1.2.1.3, 1.2.1.5
   h2o + NAD+ + acetaldehyde => 2 H+ + NADH + acetate  (mitochondrion)
   Genes: Aldh1b1 or Aldh2

6. catalase A, peroxisomal (ethanol), EC 1.11.1.6
   hydrogen peroxide + ethanol => 2 h2o + acetaldehyde  (peroxisome)
   Genes: Cat

7. hexokinase (D-glucose:ATP), EC 2.7.1.1, 2.7.1.2
   atp c10h12n5o13p3 + d-glucose => H+ + adp c10h12n5o10p2 + d-glucose 6-phosphate  (cytosol)
   Genes: Gck or Hk1 or Hk2 or Hk3 or Hkdc1

8. Alpha-D-Glucose 6-Phosphate Ketol-Isomerase
   beta-d-glucose-6-phosphate <=> d-glucose 6-phosphate  (cytosol)
   Genes: Gpi

9. glucose-6-phosphate isomerase, EC 5.3.1.9
   d-glucose 6-phosphate <=> d-fructose 6-phosphate  (cytosol)
   Genes: Gpi

10. Beta-D-Glucose 6-Phosphate Ketol-Isomerase
   beta-d-glucose-6-phosphate <=> d-fructose 6-phosphate  (cytosol)
   Genes: Gpi

11. phosphofructokinase, EC 2.7.1.11
   atp c10h12n5o13p3 + d-fructose 6-phosphate => H+ + adp c10h12n5o10p2 + d-fructose 1,6-bisphosphate  (cytosol)
   Genes: Pfkp or Pfkl or Pfkm or (Pfkp and Pfkl) or (Pfkp and Pfkm) or (Pfkm and Pfkl)

12. fructose-bisphosphate aldolase, EC 4.1.2.13
   d-fructose 1,6-bisphosphate <=> dihydroxyacetone phosphate + glyceraldehyde 3-phosphate  (cytosol)
   Genes: Aldoa or Aldoc or Aldob or LOC100753853

13. glyceraldehyde-3-phosphate dehydrogenase, EC 1.2.1.12, 1.2.1.59
   NAD+ + phosphate + glyceraldehyde 3-phosphate <=> H+ + NADH + 3-phospho-d-glyceroyl phosphate  (cytosol)
   Genes: Gapdh or Gapdhs or LOC100759100

14. acylphosphatase, EC 3.6.1.7
   h2o + 3-phospho-d-glyceroyl phosphate => H+ + phosphate + 3-phospho-d-glycerate  (cytosol)
   Genes: Acyp2 or Acyp1

15. phosphoglycerate kinase, EC 2.7.2.3
   atp c10h12n5o13p3 + 3-phospho-d-glycerate <=> adp c10h12n5o10p2 + 3-phospho-d-glyceroyl phosphate  (cytosol)
   Genes: Pgk1 or Pgk2 or LOC113836728

16. Diphosphoglyceromutase, EC 5.4.2.4
   3-phospho-d-glyceroyl phosphate <=> H+ + 2 3 disphospho d glycerate c3h3o10p2  (cytosol)
   Genes: Pgam1 or LOC100770062 or Pgam2 or Bpgm

17. 2,3-bisphosphoglycerate 3-phosphatase
   h2o + 2 3 disphospho d glycerate c3h3o10p2 => phosphate + d-glycerate 2-phosphate  (cytosol)
   Genes: Minpp1

18. enolase, EC 4.2.1.11
   d-glycerate 2-phosphate <=> h2o + phosphoenolpyruvate  (cytosol)
   Genes: LOC100750346 or Eno3 or LOC100752856 or Eno2 or LOC100766078 or Eno4 or LOC113830659

19. pyruvate kinase, EC 2.7.1.40
   H+ + adp c10h12n5o10p2 + phosphoenolpyruvate => atp c10h12n5o13p3 + pyruvate  (cytosol)
   Genes: Pklr or Pkm or LOC100774420

20. L-lactate dehydrogenase, EC 1.1.1.27
   NAD+ + (s)-lactate <=> H+ + NADH + pyruvate  (cytosol)
   Genes: Ldha or LOC100751672 or Ldhb or LOC100770821 or LOC100764142

21. GTP:pyruvate O2-phosphotransferase Purine metabolism EC:2.7.1.40
   H+ + gdp c10h12n5o11p2 + phosphoenolpyruvate => pyruvate + gtp c10h12n5o14p3  (cytosol)
   Genes: Pklr or Pkm or LOC100774420

22. CTP:pyruvate O2-phosphotransferase EC:2.7.1.40
   H+ + phosphoenolpyruvate + cdp c9h12n3o11p2 => pyruvate + ctp c9h12n3o14p3  (cytosol)
   Genes: Pklr or Pkm or LOC100774420

23. Pyruvate kinase(2)
   H+ + udp c9h11n2o12p2 + phosphoenolpyruvate => pyruvate + Uridine 5'-triphosphate  (cytosol)
   Genes: Pklr or Pkm or LOC100774420

24. Pyruvate kinase (dATP), EC 2.7.1.40
   H+ + phosphoenolpyruvate + dadp c10h12n5o9p2 => pyruvate + datp c10h12n5o12p3  (cytosol)
   Genes: Pklr or Pkm or LOC100774420

25. Glycolysis / Glyconeogenesis EC:2.7.1.1, EC 2.7.1.2
   d-glucose + datp c10h12n5o12p3 => H+ + d-glucose 6-phosphate + dadp c10h12n5o9p2  (cytosol)
   Genes: Gck or Hk1 or Hk2 or Hk3 or Hkdc1

26. phosphoglucomutase, EC 5.4.2.2, 5.4.2.5, 5.4.2.8
   d-glucose 1-phosphate <=> d-glucose 6-phosphate  (cytosol)
   Genes: Pgm1 or Pgm2 or Pgm5

27. Pyruvate kinase (dGTP)
   H+ + phosphoenolpyruvate + dgdp c10h12n5o10p2 => pyruvate + dgtp c10h12n5o13p3  (cytosol)
   Genes: Pklr or Pkm or LOC100774420

28. phosphoglycerate mutase, EC 5.4.2.1, 5.4.2.11, 5.4.2.12
   d-glycerate 2-phosphate <=> 3-phospho-d-glycerate  (cytosol)
   Genes: Pgam1 or LOC100770062 or Pgam2 or Bpgm

29. Diphosphoglycerate phosphatase
   h2o + 2 3 disphospho d glycerate c3h3o10p2 => phosphate + 3-phospho-d-glycerate  (cytosol)
   Genes: Pgam1 or LOC100770062 or Pgam2 or Bpgm

30. Pyruvate dehydrogenase, EC 1.2.1, 1.2.1.51, 1.2.4.1
   pyruvate + CoA + NAD+ => acetyl-coa + NADH + co2  (mitochondrion)
   Genes: Dlat and (Dld or LOC113833384) and Pdhx and (Pdha1 or LOC100772790) and Pdhb

31. Phosphoenolpyruvate carboxykinase (GTP), EC 4.1.1.32
   oxaloacetate + gtp c10h12n5o14p3 => co2 + gdp c10h12n5o11p2 + phosphoenolpyruvate  (mitochondrion)
   Genes: Pck2 or Pck1

32. (S)-Lactate:NAD+ oxidoreductase Glycolysis / Gluconeogenesis / Pyruvate metabolism EC:1.1.1.27
   NAD+ + (s)-lactate <=> pyruvate + H+ + NADH  (peroxisome)
   Genes: Ldha or Ldhb or LOC100770821 or LOC100764142

33. Glycolysis / Glyconeogenesis EC:2.7.1.1
   d-glucose + itp c10h11n4o14p3 => H+ + d-glucose 6-phosphate + idp c10h11n4o11p2  (cytosol)
   Genes: Gck or Hk1 or Hk2 or Hk3 or Hkdc1

34. D-Glucose 1-Epimerase
   d-glucose <=> beta-d-glucose  (cytosol)
   Genes: Galm

35. Hexokinase (Beta D-glucose:ATP)
   atp c10h12n5o13p3 + beta-d-glucose => H+ + adp c10h12n5o10p2 + beta-d-glucose-6-phosphate  (cytosol)
   Genes: Gck or Hk1 or Hk2 or Hk3 or Hkdc1

36. ADP-dependent glucokinase
   adp c10h12n5o10p2 + d-glucose => H+ + amp c10h12n5o7p + d-glucose 6-phosphate  (endoplasmic reticulum)
   Genes: Adpgk

37. glucose-6-phosphate phosphatase, edoplasmic reticular, EC 3.1.3.58, 3.1.3.9
   h2o + d-glucose 6-phosphate => d-glucose + phosphate  (endoplasmic reticulum)
   Genes: G6pc2 or G6pc1 or G6pc3

38. Carbamoyl phosphate phosphotransferase, endoplasmic reticulum
   H+ + d-glucose + carbamoyl phosphate => co2 + d-glucose 6-phosphate + ammonium  (endoplasmic reticulum)
   Genes: G6pc1 or G6pc2 or G6pc3

Genes: Minpp1, Acss2, Acyp2, Acyp1, Adpgk, LOC100756617, Adh7, LOC100760081, LOC100767061, LOC100767633, Adh5, LOC100773005, LOC100766767, LOC100755596, LOC100757371, Aldh3b2, Aldh7a1, LOC100757658, Aldh9a1, LOC100756470, LOC100761706, Aldh1a2, Aldh1a3, LOC100768367, LOC100768654, Aldh16a1, Aldh1b1, Aldh2, Cat, G6pc1, G6pc2, G6pc3, Pgam1, LOC100770062, Pgam2, Bpgm, LOC100750346, Eno3, LOC100752856, Eno2, LOC100766078, Eno4, LOC113830659, Aldoa, Aldoc, Aldob, LOC100753853, Gapdh, Gapdhs, LOC100759100, Gck, Hk1, Hk2, Hk3, Hkdc1, Gpi, Ldha, LOC100751672, Ldhb, LOC100770821, LOC100764142, Dlat, Dld, LOC113833384, Pdhx, Pdha1, LOC100772790, Pdhb, Pck2, Pck1, Pfkp, Pfkl, Pfkm, Pgk1, Pgk2, LOC113836728, Pgm1, Pgm2, Pgm5, Pklr, Pkm, LOC100774420, Galm